Cardiolipin Biosynthesis CL(8:0/a-15:0/i-19:0/i-21:0) (SMP0359393, PW365197)

Organism: Homo sapiens
Category: Metabolite Pathway / Metabolic

Description
Cardiolipin (CL) is an important component of the inner mitochondrial membrane where it constitutes about 20% of the total lipid composition. It is essential for the optimal function of numerous enzymes that are involved in mitochondrial energy metabolism (Wikipedia). Cardiolipin biosynthesis occurs mainly in the mitochondria, but there also exists an alternative synthesis route for CDP-diacylglycerol that takes place in the endoplasmic reticulum. This second route may supplement this pathway. All membrane-localized enzymes are coloured dark green in the image. First, dihydroxyacetone phosphate (or glycerone phosphate) from glycolysis is used by the cytosolic enzyme glycerol-3-phosphate dehydrogenase [NAD(+)] to synthesize sn-glycerol 3-phosphate. Second, the mitochondrial outer membrane enzyme glycerol-3-phosphate acyltransferase esterifies an acyl-group to the sn-1 position of sn-glycerol 3-phosphate to form 1-acyl-sn-glycerol 3-phosphate (lysophosphatidic acid or LPA). Third, the enzyme 1-acyl-sn-glycerol-3-phosphate acyltransferase converts LPA into phosphatidic acid (PA or 1,2-diacyl-sn-glycerol 3-phosphate) by esterifying an acyl-group to the sn-2 position of the glycerol backbone. PA is then transferred to the inner mitochondrial membrane to continue cardiolipin synthesis. Fourth, magnesium-dependent phosphatidate cytidylyltransferase catalyzes the conversion of PA into CDP-diacylglycerol. Fifth, CDP-diacylglycerol--glycerol-3-phosphate 3-phosphatidyltransferase synthesizes phosphatidylglycerophosphate (PGP). Sixth, phosphatidylglycerophosphatase and protein-tyrosine phosphatase dephosphorylates PGP to form phosphatidylglycerol (PG). Last, cardiolipin synthase catalyzes the synthesis of cardiolipin by transferring a phosphatidyl group from a second CDP-diacylglycerol to PG. It requires a divalent metal cation cofactor.

Reactions among these elements
1. Dihydroxyacetone phosphate + NADH => Glycerol 3-phosphate + NAD; catalysed by Glycerol-3-phosphate dehydrogenase [NAD(+)], cytoplasmic (GPD1)
2. Octanoyl-CoA + Glycerol 3-phosphate => Coenzyme A + LysoPA(8:0/0:0); catalysed by Glycerol-3-phosphate acyltransferase (GPAM)
3. LysoPA(8:0/0:0) + Anteisopentadecanoyl-CoA => Coenzyme A + PA(8:0/a-15:0); catalysed by 1-Acyl-sn-glycerol-3-phosphate acyltransferase epsilon

Proteins
Glycerol-3-phosphate dehydrogenase [NAD(+)], cytoplasmic (GPD1, P21695); 1-Acyl-sn-glycerol-3-phosphate acyltransferase epsilon (AGPAT5, Q9NUQ2); Phosphatidate cytidylyltransferase 2 (CDS2, O95674); CDP-diacylglycerol--glycerol-3-phosphate 3-phosphatidyltransferase, mitochondrial (PGS1, Q32NB8); Phosphatidylglycerophosphatase and protein-tyrosine phosphatase 1 (PTPMT1, Q8WUK0); Cardiolipin synthase (CRLS1, Q9UJA2); Glycerol-3-phosphate acyltransferase

Genes in the diagram
GPAM

Metabolites
Anteisopentadecanoyl-CoA; CDP-DG(i-19:0/i-21:0); Coenzyme A; Cytidine monophosphate; Cytidine triphosphate; Dihydroxyacetone phosphate; Glycerol 3-phosphate; Hydrogen Ion; LysoPA(8:0/0:0); NAD; NADH; Octanoyl-CoA; PA(8:0/a-15:0); PG(16:0/16:0); Phosphate; Pyrophosphate; Water

References
PMID 16678169, PMID 21173190, PMID 22409430, PMID 16460752, PMID 24549054, PMID 7772607, PMID 14702039, PMID 17974005